Tyrosine, Tryptophan, and Phenylalanine Metabolism in Vibrio genomosp F6 str FF 238
Subsystem of EMBL GEMs Vibrio genomosp F6 str FF 238, a genome-scale metabolic model of Vibrio genomosp F6 str FF 238. It holds 20 reactions and 24 genes.
The model file names no subsystems; reactions are grouped by the subsystem or pathway that their identifiers have in BiGG, VMH, KEGG or MetaCyc, so a group may be only a fragment of its pathway.

- D-Erythrose 4-phosphate + H2O + Phosphoenolpyruvate → 2-Dehydro-3-deoxy-D-arabino-heptonate 7-phosphate + Phosphate in the cytosol. 3-deoxy-D-arabino-heptulosonate 7-phosphate synthetase (EC 2.5.1.54), encoded by WP_017052945.1 or WP_017053333.1 or WP_017053659.1.
- 2-Dehydro-3-deoxy-D-arabino-heptonate 7-phosphate → 3-Dehydroquinate + Phosphate in the cytosol. 3-dehydroquinate synthase (EC 4.2.3.4), encoded by WP_017052573.1.
- 3-Dehydroquinate → 3-Dehydroshikimate + H2O in the cytosol. 3-dehydroquinate dehydratase, irreversible (EC 4.2.1.10), encoded by WP_017053200.1.
- 3-Dehydroshikimate + H+ + NADPH ⇌ NADP+ + Shikimate in the cytosol. Shikimate dehydrogenase (EC 1.1.1.282), encoded by WP_017052842.1.
- ATP + Shikimate → ADP + H+ + Shikimate 5-phosphate in the cytosol. Shikimate kinase (EC 2.7.1.71), encoded by WP_017052574.1.
- Phosphoenolpyruvate + Shikimate 5-phosphate ⇌ 5-O-(1-Carboxyvinyl)-3-phosphoshikimate + Phosphate in the cytosol. 3-phosphoshikimate 1-carboxyvinyltransferase (EC 2.5.1.19), encoded by WP_029203291.1.
- 5-O-(1-Carboxyvinyl)-3-phosphoshikimate → Chorismate + Phosphate in the cytosol. Chorismate synthase (EC 4.2.3.5), encoded by WP_017052459.1.
- Chorismate + L-Glutamine → Anthranilate + L-Glutamate + H+ + Pyruvate in the cytosol. Anthranilate synthase (EC 4.1.3.27), encoded by WP_017052012.1 and WP_084654807.1.
- Anthranilate + 5-Phospho-alpha-D-ribose 1-diphosphate → Diphosphate + N-(5-Phospho-D-ribosyl)anthranilate in the cytosol. Anthranilate phosphoribosyltransferase (EC 2.4.2.18), encoded by WP_017052012.1 or WP_017052677.1.
- N-(5-Phospho-D-ribosyl)anthranilate → 1-(2-Carboxyphenylamino)-1-deoxy-D-ribulose 5-phosphate in the cytosol. Phosphoribosylanthranilate isomerase (irreversible) (EC 5.3.1.24), encoded by WP_017052011.1.
- 1-(2-Carboxyphenylamino)-1-deoxy-D-ribulose 5-phosphate + H+ → C'-(3-Indolyl)-glycerol 3-phosphate + CO2 + H2O in the cytosol. Indole-3-glycerol-phosphate synthase (EC 4.1.1.48), encoded by WP_017052011.1.
- C'-(3-Indolyl)-glycerol 3-phosphate + L-Serine → Glyceraldehyde 3-phosphate + H2O + L-Tryptophan in the cytosol. Tryptophan synthase (indoleglycerol phosphate) (EC 4.2.1.20), encoded by WP_017052009.1 and WP_017052010.1.
- H2O + L-Tryptophan ⇌ Indole + Ammonium + Pyruvate in the cytosol. Tryptophanase (L-tryptophan) (EC 4.1.99.1), encoded by WP_017052322.1.
- Indole + L-Serine → H2O + L-Tryptophan in the cytosol. Tryptophan synthase (indole) (EC 4.2.1.20), encoded by WP_017052009.1 and WP_017052010.1.
- C'-(3-Indolyl)-glycerol 3-phosphate → Glyceraldehyde 3-phosphate + Indole in the cytosol. Tryptophan synthase (indoleglycerol phosphate) (EC 4.2.1.20), encoded by WP_017052009.1 and WP_017052010.1.
- 2-Oxoglutarate + L-Phenylalanine ⇌ L-Glutamate + Phenylpyruvate in the cytosol. Phenylalanine transaminase (EC 2.6.1.9), encoded by WP_017052194.1 or WP_017053453.1 or WP_017053551.1 or WP_017053942.1 or WP_029203289.1 or WP_029203369.1.
- 2-Oxoglutarate + L-Tyrosine ⇌ 3-(4-Hydroxyphenyl)pyruvate + L-Glutamate in the cytosol. Tyrosine transaminase (EC 2.6.1.1, 2.6.1.5, 2.6.1.57), encoded by WP_017052194.1 or WP_017053453.1 or WP_017053551.1 or WP_017053942.1.
- Chorismate → Prephenate in the cytosol. Chorismate mutase (EC 5.4.99.5), encoded by WP_017053099.1 or WP_017053658.1.
- NAD+ + Prephenate → 3-(4-Hydroxyphenyl)pyruvate + CO2 + NADH in the cytosol. Prephenate dehydrogenase (EC 1.3.1.12), encoded by WP_017053658.1.
- H+ + Prephenate → CO2 + H2O + Phenylpyruvate in the cytosol. Prephenate dehydratase (EC 4.2.1.91), encoded by WP_017053099.1.

Genes: WP_017052012.1, WP_017052677.1, WP_084654807.1, WP_017053099.1, WP_017053658.1, WP_017052459.1, WP_017052945.1, WP_017053333.1, WP_017053659.1, WP_017052573.1, WP_017053200.1, WP_017052011.1, WP_017052194.1, WP_017053453.1, WP_017053551.1, WP_017053942.1, WP_029203289.1, WP_029203369.1, WP_029203291.1, WP_017052842.1, WP_017052574.1, WP_017052322.1, WP_017052009.1, WP_017052010.1